A KEGG organism pathway
Organism: Mycoplasmopsis agalactiae 5632 (Prokaryotes > Bacteria > Mycoplasmatota > Mycoplasmopsis)
Derived from the reference map by orthology, which does not show that the pathway is active here.

Reaction sequence 1 (genes listed for only part of it)
(1) UMP <=> UDP. ATP + UMP <=> ADP + UDP (R00158, EC 2.7.4.22). Catalysed by uridylate kinase: pyrH (MAGa0470).
(2) UDP <=> UTP. Reaction R00156. No gene is listed for this step.
(3) UTP => CTP. ATP + UTP + Ammonia <=> ADP + Orthophosphate + CTP (R00571, EC 6.3.4.2). Catalysed by CTP synthase: pyrG (MAGa2300). Alternatively: ATP + UTP + L-Glutamine + H2O <=> ADP + Orthophosphate + CTP + L-Glutamate (R00573, EC 6.3.4.2). Catalysed by CTP synthase: pyrG.
(4) CTP <=> CDP. Reaction R00570. No gene is listed for this step.

Further reactions
* dTMP => dTDP. ATP + dTMP <=> ADP + dTDP (R02094, EC 2.7.4.9). Catalysed by dTMP kinase: tmk (MAGa7810).
* Uracil => UMP. UMP + Diphosphate <=> Uracil + 5-Phospho-alpha-D-ribose 1-diphosphate (R00966, EC 2.4.2.9). Catalysed by uracil phosphoribosyltransferase: upp (MAGa4120).
* Uracil <=> Pseudouridine 5'-phosphate. Uracil + D-Ribose 5-phosphate <=> Pseudouridine 5'-phosphate + H2O (R01055, EC 4.2.1.70). Catalysed by pseudouridylate synthase: MAGa0260.
* Uridine <=> Uracil. Uridine + Orthophosphate <=> Uracil + alpha-D-Ribose 1-phosphate (R01876, EC 2.4.2.2). Catalysed by pyrimidine-nucleoside phosphorylase: deoA (MAGa5600).
* dUMP => dUDP. ATP + dUMP <=> ADP + dUDP (R02098, EC 2.7.4.9). Catalysed by dTMP kinase: tmk.
* Deoxyuridine => dUMP. ATP + Deoxyuridine <=> ADP + dUMP (R02099, EC 2.7.1.21). Catalysed by thymidine kinase: tdk (MAGa8000).
* Deoxyuridine <=> Uracil. Deoxyuridine + Orthophosphate <=> Uracil + 2-Deoxy-D-ribose 1-phosphate (R02484, EC 2.4.2.2). Catalysed by pyrimidine-nucleoside phosphorylase: deoA.
* Thymidine => dTMP. ATP + Thymidine <=> ADP + dTMP (R01567, EC 2.7.1.21). Catalysed by thymidine kinase: tdk.
* Thymidine <=> Thymine + 2-Deoxy-D-ribose 1-phosphate. Thymidine + Orthophosphate <=> Thymine + 2-Deoxy-D-ribose 1-phosphate (R01570, EC 2.4.2.2). Catalysed by pyrimidine-nucleoside phosphorylase: deoA.
* Cytosine <=> Cytidine. Cytidine + Orthophosphate <=> Cytosine + alpha-D-Ribose 1-phosphate (R02296, EC 2.4.2.2). Catalysed by pyrimidine-nucleoside phosphorylase: deoA.
* CMP <=> CDP. ATP + CMP <=> ADP + CDP (R00512, EC 2.7.4.25). Catalysed by CMP/dCMP kinase: cmk (MAGa8380).
* dCMP <=> dCDP. ATP + dCMP <=> ADP + dCDP (R01665, EC 2.7.4.25). Catalysed by CMP/dCMP kinase: cmk.
* Deoxycytidine => Deoxyuridine. Deoxycytidine + H2O <=> Deoxyuridine + Ammonia (R02485, EC 3.5.4.5). Catalysed by cytidine deaminase: cdd (MAGa1220).
* Cytidine => Uridine. Cytidine + H2O <=> Uridine + Ammonia (R01878, EC 3.5.4.5). Catalysed by cytidine deaminase: cdd.
* 2',3'-Cyclic UMP => 3'-UMP. 2',3'-Cyclic UMP + H2O <=> 3'-UMP (R03538, EC 3.1.4.16). Catalysed by 2',3'-cyclic-nucleotide 2'-phosphodiesterase: MAGa6150.
* 2',3'-Cyclic CMP => 3'-CMP. 2',3'-Cyclic CMP + H2O <=> 3'-CMP (R03929, EC 3.1.4.16). Catalysed by 2',3'-cyclic-nucleotide 2'-phosphodiesterase: MAGa6150.

This pathway is Pyrimidine metabolism - Mycoplasmopsis agalactiae 5632.
KEGG pathway mal00240
Class: Metabolism > Nucleotide metabolism
